AGORA2 Enterococcus faecalis ERV129: Heme synthesis
Organism: Enterococcus faecalis ERV129
7 reactions and 1 gene.

1. Ferrochelatase, Cytosol
   Fe2+ + Protoporphyrin -> 2 H+ + Protoheme  (cytosol)

2. glutamate-1-semialdehyde aminotransferase, EC 5.4.3.8
   L-Glutamate 1-semialdehyde <-> 5-Amino-4-oxopentanoate  (cytosol)

3. Porphobilinogen Synthase, EC 4.2.1.24
   2 5-Amino-4-oxopentanoate -> 2 H2O + H+ + Porphobilinogen  (cytosol)

4. Hydroxymethylbilane Synthase, EC 2.5.1.61, 4.3.1.8
   H2O + 4 Porphobilinogen -> Hydroxymethylbilane + 4 Ammonium  (cytosol)

5. Uroporphyrinogen-Iii Synthase, EC 4.2.1.75
   Hydroxymethylbilane -> H2O + Uroporphyrinogen III  (cytosol)

6. Uroporphyrinogen Decarboxylase (Uroporphyrinogen Iii), EC 4.1.1.37
   4 H+ + Uroporphyrinogen III -> 4 CO2 + Coproporphyrinogen III  (cytosol)

7. Coproporphyrinogen Oxidase (O2 Required), EC 1.3.3.3
   Coproporphyrinogen III + 2 H+ + O2 -> 2 CO2 + 2 H2O + Protoporphyrinogen IX  (cytosol)
   Genes: HMPREF1330_RS08305